AGORA2 Escherichia coli KTE143: Pyrimidine synthesis
Organism: Escherichia coli KTE143
23 reactions and 22 genes.

- 2 ATP + L-glutamine + H2O + Bicarbonate -> 2 ADP + Carbamoyl phosphate + L-glutamate + 2 H+ + phosphate in the cytosol. Carbamoyl-Phosphate Synthase (Glutamine-Hydrolysing) (EC 6.3.5.5), encoded by 1182723.3.204_4.peg or 1182723.3.205_1.peg.
- L-aspartate + Carbamoyl phosphate -> N-Carbamoyl-L-aspartate + H+ + phosphate in the cytosol. aspartate carbamoyltransferase (EC 2.1.3.2), encoded by 1182723.3.4994_5.peg.
- (S)-dihydroorotate + H2O <-> N-Carbamoyl-L-aspartate + H+ in the cytosol. Dihydroorotase (EC 3.5.2.3), encoded by 1182723.3.1326_6.peg.
- ATP + L-glutamine + H2O + UTP -> ADP + CTP + L-glutamate + 2 H+ + phosphate in the cytosol. CTP Synthase (Glutamine) (EC 6.3.4.2), encoded by 1182723.3.3195_19.peg.
- (S)-dihydroorotate + Ubiquinone-8 -> Orotate + Ubiquinol-8 in the cytosol. dihydoorotic acid dehydrogenase (quinone8) (EC 1.3.5.2), encoded by 1182723.3.1220_7.peg.
- Orotate + 5-Phospho-alpha-D-ribose 1-diphosphate -> Orotidine 5-phosphate + Diphosphate in the cytosol. Orotidine-5-phosphate pyrophosphate phosphoribosyltransferase (EC 2.4.2.10), encoded by 1182723.3.4319_13.peg.
- H+ + Orotidine 5-phosphate -> CO2 + UMP in the cytosol. Orotidine-5-Phosphate Decarboxylase (EC 4.1.1.23), encoded by 1182723.3.1633_14.peg.
- (S)-dihydroorotate + Menaquinone 8 -> Menaquinol 8 + Orotate in the cytosol. dihydroorotic acid (menaquinone-8) (EC 1.3.5.2), encoded by 1182723.3.1220_7.peg.
- ATP + Uridine -> ADP + H+ + UMP in the cytosol. Uridine Kinase (ATP:Uridine) (EC 2.7.1.213, 2.7.1.48), encoded by A1YW_RS11875 or WP_001295424.1 or (WP_001571829.1 or A1YW_RS08275).
- Cytidine + dCTP -> CMP + dCDP + H+ in the cytosol. cytidine kinase (dCTP:Cytidine) (EC 2.7.1.48), encoded by A1YW_RS11875 or (WP_001571829.1 or A1YW_RS08275).
- Cytidine + dUTP -> CMP + dUDP + H+ in the cytosol. cytidine kinase (dUTP:Cytidine) (EC 2.7.1.48), encoded by A1YW_RS11875 or (WP_001571829.1 or A1YW_RS08275).
- Cytidine + dATP -> CMP + dADP + H+ in the cytosol. cytidine kinase (dATP:Cytidine) (EC 2.7.1.48), encoded by A1YW_RS11875 or (A1YW_RS08275 or WP_001571829.1).
- Cytidine + dGTP -> CMP + dGDP + H+ in the cytosol. cytidine kinase (dGTP:Cytidine) (EC 2.7.1.48), encoded by A1YW_RS11875 or (A1YW_RS08275 or WP_001571829.1).
- Cytidine + dTTP -> CMP + dTDP + H+ in the cytosol. cytidine kinase (dTTP:Cytidine) (EC 2.7.1.48), encoded by A1YW_RS11875 or (A1YW_RS08275 or WP_001571829.1).
- GTP + Uridine -> GDP + H+ + UMP in the cytosol. uridine kinase (GTP:Uridine) (EC 2.7.1.48), encoded by A1YW_RS11875 or WP_001295424.1 or (A1YW_RS08275 or WP_001571829.1).
- ITP(3-) + Uridine -> H+ + IDP(3-) + UMP in the cytosol. uridine kinase (ITP:Uridine) (EC 2.7.1.48), encoded by A1YW_RS11875 or WP_001295424.1 or (WP_001571829.1 or A1YW_RS08275).
- Uridine + UTP -> H+ + UDP + UMP in the cytosol. uridine kinase (UTP:Uridine) (EC 2.7.1.48), encoded by A1YW_RS11875 or (WP_001571829.1 or A1YW_RS08275).
- dCTP + Uridine -> dCDP + H+ + UMP in the cytosol. uridine kinase (dCTP:Uridine) (EC 2.7.1.48), encoded by A1YW_RS11875 or (A1YW_RS08275 or WP_001571829.1).
- dUTP + Uridine -> dUDP + H+ + UMP in the cytosol. uridine kinase (dUTP:Uridine) (EC 2.7.1.48), encoded by A1YW_RS11875 or (A1YW_RS08275 or WP_001571829.1).
- dATP + Uridine -> dADP + H+ + UMP in the cytosol. uridine kinase (dATP:Uridine) (EC 2.7.1.48), encoded by A1YW_RS11875 or (A1YW_RS08275 or WP_001571829.1).
- dGTP + Uridine -> dGDP + H+ + UMP in the cytosol. uridine kinase (dGTP:Uridine) (EC 2.7.1.48), encoded by A1YW_RS11875 or (A1YW_RS08275 or WP_001571829.1).
- dTTP + Uridine -> dTDP + H+ + UMP in the cytosol. uridine kinase (dTTP:Uridine) (EC 2.7.1.48), encoded by A1YW_RS11875 or (WP_001571829.1 or A1YW_RS08275).
- alpha-D-Ribose 5-phosphate + uracil <-> H2O + Pseudouridine 5-phosphate in the cytosol. yUMP synthetase (EC 4.2.1.70), encoded by (A1YW_RS10520 and A1YW_RS06025) or (A1YW_RS11205 and A1YW_RS22250 and (WP_000846343.1 or A1YW_RS16990) and A1YW_RS16745 and (A1YW_RS09235 or WP_000079112.1) and A1YW_RS15740).

Genes: 1182723.3.4994_5.peg, 1182723.3.204_4.peg, 1182723.3.205_1.peg, 1182723.3.3195_19.peg, 1182723.3.1220_7.peg, 1182723.3.1326_6.peg, 1182723.3.1633_14.peg, 1182723.3.4319_13.peg, A1YW_RS11875, WP_001295424.1, WP_001571829.1, A1YW_RS08275, A1YW_RS10520, A1YW_RS06025, A1YW_RS11205, A1YW_RS22250, WP_000846343.1, A1YW_RS16990, A1YW_RS16745, A1YW_RS09235, WP_000079112.1, A1YW_RS15740